AGORA 1.03 Bacteroides thetaiotaomicron VPI-5482: Reactions with no subsystem
Organism: Bacteroides thetaiotaomicron VPI-5482
12 reactions and 24 genes.

reaction | equation | compartment | EC | gene rule | PMID
ATP synthase (four protons for one ATP) | ADP [cytosol] + 4 H+ [extracellular space] + phosphate [cytosol] → ATP [cytosol] + H2O [cytosol] + 3 H+ [cytosol] | several | - | 6666666.58896.peg.753 and 6666666.58896.peg.755 and 6666666.58896.peg.754 and 6666666.58896.peg.749 and 6666666.58896.peg.757 and 6666666.58896.peg.756 and 6666666.58896.peg.752 and 6666666.58896.peg.750 | -
cytochrome oxidase bd (ubiquinol-8: 2 protons) | 2 H+ [cytosol] + 0.5 O2 [cytosol] + Ubiquinol-8 [cytosol] → H2O [cytosol] + 2 H+ [extracellular space] + Ubiquinone-8 [cytosol] | several | - | (6666666.58896.peg.1287 and 6666666.58896.peg.1286) or (6666666.58896.peg.3263) | -
Ferricytochrome-c:Fe2+ oxidoreductase | Fe2+ + Ferricytochrome c → Fe3+ + Ferrocytochrome C | cytosol | - | - | -
biomass345 | 0.0030965 10-Formyltetrahydrofolate + 0.0030965 2-Demethylmenaquinone 8 + 0.0030965 5-Methyltetrahydrofolate + 0.0030965 acyl carrier protein + 0.025011 Peptidoglycan polymer (n subunits) + 0.0030965 Adenosylcobalamin + 0.42793 L-alanine + 0.0030965 S-Adenosyl-L-methionine + 0.2467 L-argininium(1+) + 0.20083 L-asparagine + 0.20083 L-aspartate(1-) + 40.1102 ATP + 0.0030965 calcium(2+) + 0.0030965 Chloride + 0.010648 cardiolipin (tetraoctadecanoyl, n-C18:0) + 0.010648 cardiolipin (14-methyl-hexadecanoyl, anteiso-C17) + 0.010648 cardiolipin (15-methyl-hexadecanoyl, iso-C17) + 0.0030965 CoA + 0.0030965 Co2+ + 0.025011 core oligosaccharide lipid A + 0.084104 CTP + 0.0030965 Cu2+ + 0.076146 L-cysteine + 0.016021 dATP + 0.016021 dCTP + 0.016021 dGTP + DNA replication + 0.016021 dTTP + 0.0030965 FAD + 0.0030965 Fe2+ + 0.0030965 Fe3+ + 0.21909 L-glutamine + 0.21909 L-glutamate(1-) + 0.50987 Glycine + 0.0030965 Reduced glutathione + 0.13541 GTP + 35.5403 H2O + 0.079264 L-histidine + 0.2418 L-isoleucine + 0.0030965 potassium + 0.37539 L-leucine + 0.28544 L-lysinium(1+) + 0.1278 L-methionine + 0.0030965 magnesium + 0.0030965 Mn2+ + 0.0030965 Menaquinone 8 + 0.0030965 NAD+ + 0.0030965 NADP+ + 0.010648 phosphatidylethanolamine (dioctadecanoyl, n-C18:0) + 0.010648 Phosphatidylethanolamine (14-methyl-hexadecanoyl, anteiso-C17) + 0.010648 Phosphatidylethanolamine (15-methyl-hexadecanoyl, iso-C17) + 0.010648 Phosphatidylglycerol (dioctadecanoyl, n-C18:0) + 0.010648 Phosphatidylglycerol (14-methyl-hexadecanoyl, anteiso-C17) + 0.010648 Phosphatidylglycerol (15-methyl-hexadecanoyl, iso-C17) + 0.15452 L-phenylalanine + 0.0030965 Protoheme + 0.18435 L-proline + Protein biosynthesis + 0.0030965 Putrescine + 0.0030965 Pyridoxal 5-phosphate + 0.0030965 Ubiquinone-8 + 0.0030965 Riboflavin + RNA transcription + 0.17946 L-serine + 0.0030965 Siroheme + 0.0030965 sulfate + 0.0030965 Spermidine + 0.0030965 5,6,7,8-Tetrahydrofolate + 0.0030965 Thiamine diphosphate + 0.21107 L-threonine + 0.047202 L-tryptophan + 0.12068 L-tyrosine + 0.025011 Undecaprenyl diphosphate + 0.090832 UTP + 0.35223 L-valine + 0.0030965 Zinc → 0.025011 Peptidoglycan polymer (n-1 subunits) + 40 ADP + 0.0030965 apoprotein + Produced biomass + 0.0030965 Cobinamide + 0.0030965 5,6-Dimethylbenzimidazole + 40 H+ + 39.9969 phosphate + 0.4846 Diphosphate | cytosol | - | - | -
Cytochrome c nitrite reductase | 6 Ferricytochrome c + 2 H2O + Ammonium ⇌ 6 Ferrocytochrome C + 8 H+ + Nitrite | cytosol | - | 6666666.58896.peg.1511 | -
hydrogen:ferredoxin oxidoreductase | Reduced ferredoxin → Oxidized ferredoxin + Hydrogen | cytosol | - | - | -
hydrogenase (ubiquinone-8: 2 protons) | Hydrogen [cytosol] + 2 H+ [cytosol] + Ubiquinone-8 [cytosol] → 2 H+ [extracellular space] + Ubiquinol-8 [cytosol] | several | - | 6666666.58896.peg.1287 | -
NADH dehydrogenase (ubiquinone-8 ) | H+ + NADH + Ubiquinone-8 → NAD+ + Ubiquinol-8 | cytosol | - | 6666666.58896.peg.1638 or 6666666.58896.peg.2604 | -
NADH dehydrogenase (ubiquinone-8 & 3.5 protons) | 4.5 H+ [cytosol] + NADH [cytosol] + Ubiquinone-8 [cytosol] → 3.5 H+ [extracellular space] + NAD+ [cytosol] + Ubiquinol-8 [cytosol] | several | 1.6.5.3 | 6666666.58896.peg.4330 and 6666666.58896.peg.4329 and 6666666.58896.peg.4331 and 6666666.58896.peg.4327 and 6666666.58896.peg.4333 and 6666666.58896.peg.4335 and 6666666.58896.peg.4332 and 6666666.58896.peg.4328 and 6666666.58896.peg.4334 and 6666666.58896.peg.4336 and 6666666.58896.peg.4334 | -
NADH dehydrogenase (demethylmenaquinone-8 & 0 protons) | 2-Demethylmenaquinone 8 + H+ + NADH → 2-Demethylmenaquinol 8 + NAD+ | cytosol | - | 6666666.58896.peg.1638 or 6666666.58896.peg.2604 | -
cytochrome oxidase bd (menaquinol-8: 2 protons) | 2 H+ [cytosol] + Menaquinol 8 [cytosol] + 0.5 O2 [cytosol] → H2O [cytosol] + 2 H+ [extracellular space] + Menaquinone 8 [cytosol] | several | - | 6666666.58896.peg.1287 or 6666666.58896.peg.3263 or 6666666.58896.peg.1286 | -
NADH dehydrogenase (menaquinone-8 & 0 protons) | H+ + Menaquinone 8 + NADH → Menaquinol 8 + NAD+ | cytosol | - | 6666666.58896.peg.1638 or 6666666.58896.peg.2604 | -

Genes: 6666666.58896.peg.753, 6666666.58896.peg.755, 6666666.58896.peg.754, 6666666.58896.peg.749, 6666666.58896.peg.757, 6666666.58896.peg.756, 6666666.58896.peg.752, 6666666.58896.peg.750, 6666666.58896.peg.1287, 6666666.58896.peg.1286, 6666666.58896.peg.3263, 6666666.58896.peg.1638, 6666666.58896.peg.2604, 6666666.58896.peg.4330, 6666666.58896.peg.4329, 6666666.58896.peg.4331, 6666666.58896.peg.4327, 6666666.58896.peg.4333, 6666666.58896.peg.4335, 6666666.58896.peg.4332, 6666666.58896.peg.4328, 6666666.58896.peg.4334, 6666666.58896.peg.4336, 6666666.58896.peg.1511